One subsystem of EMBL GEMs Clostridium pasteurianum BC1, a genome-scale metabolic model of Clostridium pasteurianum BC1: 3 reactions and 2 genes.
The model file names no subsystems; reactions are grouped by the subsystem or pathway that their identifiers have in BiGG, VMH, KEGG or MetaCyc, so a group may be only a fragment of its pathway.

1. L-2,3,4,5-tetrahydrodipicolinate N2-acetyltransferase, EC 2.3.1.89
   Acetyl-CoA + H2O + 2,3,4,5-Tetrahydrodipicolinate → CoA + N-Acetyl-L-2-amino-6-oxopimelate  (cytosol)
   Genes: WP_015616608.1

2. E N-acetyl-L,L-diaminopimelate aminotransferase, EC 2.6.1.-
   L-Glutamate + N-Acetyl-L-2-amino-6-oxopimelate ⇌ 2-Oxoglutarate + N6-Acetyl-LL-2,6-diaminoheptanedioate  (cytosol)
   Genes: WP_015616223.1

3. N-acetyl-L,L-diaminopimelate deacetylase, EC 3.5.1.47
   H2O + N6-Acetyl-LL-2,6-diaminoheptanedioate ⇌ LL-2,6-Diaminoheptanedioate + Acetate  (cytosol)

Genes: WP_015616223.1, WP_015616608.1

Subsystem: Lysine biosynthesis